A KEGG organism pathway
Organism: Agrobacterium vitis VAR03-1 (Prokaryotes > Bacteria > Alphaproteobacteria > Agrobacterium)
Derived from the reference map by orthology, which does not show that the pathway is active here.
Only part of this genome's gene assignments is listed here.

## Reaction sequence 1 (genes listed for only part of it)
Step 1: Hydroxyproline <=> cis-4-Hydroxy-D-proline. Reaction R03296.
Step 2: cis-4-Hydroxy-D-proline => 1-Pyrroline-4-hydroxy-2-carboxylate. Reaction R11428.
Step 3: 1-Pyrroline-4-hydroxy-2-carboxylate => 2,5-Dioxopentanoate. 1-Pyrroline-4-hydroxy-2-carboxylate + H2O <=> 2,5-Dioxopentanoate + Ammonia (R02280, EC 3.5.4.22). Catalysed by 1-pyrroline-4-hydroxy-2-carboxylate deaminase: dapA (RvVAR031_42220).
Step 4: 2,5-Dioxopentanoate => 2-Oxoglutarate. 2,5-Dioxopentanoate + NADP+ + H2O <=> 2-Oxoglutarate + NADPH + H+ (R00264, EC 1.2.1.26). Catalysed by 2,5-dioxopentanoate dehydrogenase: RvVAR031_31720.

## Further reactions
D-Ornithine <=> 5-Amino-2-oxopentanoic acid. D-Ornithine + 2-Oxo acid <=> 5-Amino-2-oxopentanoic acid + D-Amino acid (R02459, EC 2.6.1.21). Catalysed by D-alanine transaminase: dat (RvVAR031_34590).
D-Arginine <=> 5-Guanidino-2-oxopentanoate. D-Arginine + 2-Oxo acid <=> 5-Guanidino-2-oxopentanoate + D-Amino acid (R02924, EC 2.6.1.21). Catalysed by D-alanine transaminase: dat.
L-Alanine <=> D-Alanine (R00401, EC 5.1.1.1). Catalysed by alanine racemase: alr (RvVAR031_14600), dadB (RvVAR031_35140).
D-Alanine <=> Pyruvate. D-Alanine + 2-Oxoglutarate <=> Pyruvate + D-Glutamate (R01148, EC 2.6.1.21). Catalysed by D-alanine transaminase: dat.
D-Alanine => D-Alanyl-D-alanine. ATP + 2 D-Alanine <=> ADP + Orthophosphate + D-Alanyl-D-alanine (R01150, EC 6.3.2.4). Catalysed by D-alanine-D-alanine ligase: ddl (RvVAR031_24150).
D-Alanine <=> Pyruvate. D-Amino acid + Pyruvate <=> 2-Oxo acid + D-Alanine (R01344, EC 2.6.1.21). Catalysed by D-alanine transaminase: dat.
D-Alanine => O-D-Alanyl-poly(ribitol phosphate). ATP + D-Alanine + Poly(ribitol phosphate) <=> AMP + Diphosphate + O-D-Alanyl-poly(ribitol phosphate) (R02718, EC 6.1.1.13). Catalysed by D-alanine--poly(phosphoribitol) ligase subunit 1: dltA_1 (RvVAR031_pl01070), dltA_2 (RvVAR031_pl01090).
L-Aspartate <=> D-Aspartate (R00491, EC 5.1.1.13). Catalysed by aspartate racemase: asr (RvVAR031_23410).
D-Glutamine => D-Glutamate. D-Glutamine + H2O <=> D-Glutamate + Ammonia (R01579, EC 3.5.1.2). Catalysed by glutaminase: glsA (RvVAR031_17850); phosphoribosylformylglycinamidine synthase subunit PurQ / glutaminase: purQ (RvVAR031_17650).
D-Glutamate => UDP-N-acetylmuramoyl-L-alanyl-D-glutamate. ATP + UDP-N-acetylmuramoyl-L-alanine + D-Glutamate <=> ADP + Orthophosphate + UDP-N-acetylmuramoyl-L-alanyl-D-glutamate (R02783, EC 6.3.2.9). Catalysed by UDP-N-acetylmuramoylalanine--D-glutamate ligase: murD (RvVAR031_24220).
L-Glutamate <=> D-Glutamate (R00260, EC 5.1.1.3). Catalysed by glutamate racemase: murI (RvVAR031_17740).
D-Phenylalanine => Phenylpyruvate. D-Phenylalanine + H2O + Quinone <=> Phenylpyruvate + Ammonia + Hydroquinone (R01374, EC 1.4.5.1). Catalysed by D-amino-acid dehydrogenase: dadA (RvVAR031_35130).
D-Phenylalanine <=> Phenylpyruvate. D-Phenylalanine + 2-Oxoglutarate <=> Phenylpyruvate + D-Glutamate (R01582, EC 2.6.1.21). Catalysed by D-alanine transaminase: dat.
LL-2,6-Diaminoheptanedioate <=> meso-2,6-Diaminoheptanedioate (R02735, EC 5.1.1.7). Catalysed by diaminopimelate epimerase: dapF (RvVAR031_02120).
meso-2,6-Diaminoheptanedioate => L-Lysine. meso-2,6-Diaminoheptanedioate <=> L-Lysine + CO2 (R00451, EC 4.1.1.20). Catalysed by diaminopimelate decarboxylase: lysA (RvVAR031_00670), lsyA-1 (RvVAR031_33120), lysA (RvVAR031_pl01000).
D-Lysine => 6-Amino-2-oxohexanoate. D-Lysine + 2-Oxo acid <=> 6-Amino-2-oxohexanoate + D-Amino acid (R02851, EC 2.6.1.21). Catalysed by D-alanine transaminase: dat.

The pathway described above: D-Amino acid metabolism - Agrobacterium vitis VAR03-1
KEGG pathway avf00470
Class: Metabolism > Metabolism of other amino acids
